Homo sapiens (SystemsBioinformatics/ecmtool): Galactose metabolism
Organism: Homo sapiens
6 reactions and 6 genes.

- ATP C10H12N5O13P3 + D-Galactose => ADP C10H12N5O10P2 + Alpha-D-Galactose 1-phosphate + H+ in the cytosol. Galactokinase (EC 2.7.1.6), encoded by GALK1. Rhea 13553, 13554; KEGG R01092; MetaNetX MNXR99985.
- Alpha-D-Galactose 1-phosphate + H+ + UTP C9H11N2O15P3 <=> Diphosphate + UDPgalactose in the cytosol. Galactose 1 phosphate uridylyltransferase (EC 2.7.7.10, 2.7.7.64), encoded by GALT or GALT or GALT. Rhea 14209, 14210; KEGG R00502; MetaNetX MNXR100014.
- UDPglucose <=> UDPgalactose in the cytosol. UDPglucose 4-epimerase (EC 5.1.3.2), encoded by GALE or GALE. Rhea 22168, 22169; KEGG R00291; MetaNetX MNXR105057.
- Alpha-D-Galactose 1-phosphate + UDPglucose <=> D-Glucose 1-phosphate + UDPgalactose in the cytosol. UDPglucose--hexose-1-phosphate uridylyltransferase (EC 2.7.7.12), encoded by GALT or GALT or GALT. Rhea 13989, 13990; KEGG R00955; MetaNetX MNXR105090.
- D-Glucose 1-phosphate + H+ + UTP C9H11N2O15P3 <=> Diphosphate + UDPglucose in the cytosol. UTP-glucose-1-phosphate uridylyltransferase (irreversible) (EC 2.7.7.64, 2.7.7.9), encoded by UGP2 or UGP2. Rhea 19889, 19890; KEGG R00289; MetaNetX MNXR100022.
- D-Galactose + H+ + NADPH <=> Galactitol + NADP+ in the cytosol. D-Galactose:NADP+ 1-oxidoreductase (EC 1.1.1.21), encoded by AKR1A1 or AKR1A1 or AKR1B1. Rhea 37967, 37968; KEGG R01095; MetaNetX MNXR100003.

Genes: GALK1, AKR1A1, AKR1B1, GALT, UGP2, GALE